One subsystem of Bacillus_thermoamylovorans (opencobra/cobratoolbox), a genome-scale metabolic model of Caldibacillus thermoamylovorans: 4 reactions and 11 genes.

reaction | equation | compartment | EC | gene rule | PMID
FMN-dependent monooxygenase taurine | Reduced FMN + O2 + Taurine => Aminoacetaldehyde + FMN + H2O + H+ + Sulfite | cytosol | - | g.239847.CDS.1787 | -
Thiosulfate thiol sulfurtransferase | 2 Reduced glutathione + thiosulfate(2-) <=> Oxidized glutathione + Hydrogen sulfide + Sulfite | cytosol | - | g.239847.CDS.2278 or g.239847.CDS.2220 or g.239847.CDS.3537 | -
AMP,sulfite:thioredoxin-disulfide oxidoreductase(adenosine-5-phosphosulfate-forming) | H2O + Phosphoadenosine phosphosulfate + Reduced thioredoxin => AMP + 2 H+ + phosphate + Sulfite + Oxidized thioredoxin | cytosol | - | (g.239847.CDS.1448 or g.239847.CDS.223) and (g.239847.CDS.223 or g.239847.CDS.1448) | -
Thioredoxin reductase (EC 1.8.1.9) | H+ + NADPH + Oxidized thioredoxin <=> NADP+ + Reduced thioredoxin | cytosol | - | g.239847.CDS.3515 or g.239847.CDS.2603 or g.239847.CDS.3019 or g.239847.CDS.3456 or g.239847.CDS.2740 | -

Subsystem: Sulfur metabolism